# Exopolysaccharide biosynthesis - Burkholderia cepacia GG4
KEGG pathway bct00543
Organism: Burkholderia cepacia GG4 (Prokaryotes > Bacteria > Betaproteobacteria > Burkholderia)
Derived from the reference map by orthology, which does not show that the pathway is active here.
Class: Metabolism > Glycan biosynthesis and metabolism

Genes:
  GEM_4514: N-glycosyltransferase [K11936; EC 2.4.1.-]
  GEM_1346: serine O-acetyltransferase [K00640; EC 2.3.1.30]
  GEM_5198: Serine O-acetyltransferase [K00640; EC 2.3.1.30]
  GEM_5533: Serine acetyltransferase [K00640; EC 2.3.1.30]
